Cardiolipin Biosynthesis CL(20:4(5Z,8Z,11Z,14Z)/18:4(6Z,9Z,12Z,15Z)/22:5(4Z,7Z,10Z,13Z,16Z)/18:0) (SMP0244412)

Organism: Homo sapiens
Category: Metabolite Pathway / Metabolic

Reactions among these elements:
1. Dihydroxyacetone phosphate + NADH => Glycerol 3-phosphate + NAD; catalyst: Glycerol-3-phosphate dehydrogenase [NAD(+)], cytoplasmic (GPD1)
2. Arachidonyl-CoA + Glycerol 3-phosphate => Coenzyme A + LysoPA(20:4(5Z,8Z,11Z,14Z)/0:0); catalyst: Glycerol-3-phosphate acyltransferase (GPAM)

Proteins:
Glycerol-3-phosphate dehydrogenase [NAD(+)], cytoplasmic (GPD1, P21695); 1-Acyl-sn-glycerol-3-phosphate acyltransferase epsilon (AGPAT5, Q9NUQ2); Phosphatidate cytidylyltransferase 2 (CDS2, O95674); CDP-diacylglycerol--glycerol-3-phosphate 3-phosphatidyltransferase, mitochondrial (PGS1, Q32NB8); Phosphatidylglycerophosphatase and protein-tyrosine phosphatase 1 (PTPMT1, Q8WUK0); Cardiolipin synthase (CRLS1, Q9UJA2); Glycerol-3-phosphate acyltransferase

Genes in the diagram:
GPAM

Metabolites:
Arachidonyl-CoA; CDP-DG(22:5(4Z,7Z,10Z,13Z,16Z)/18:0); Coenzyme A; Cytidine monophosphate; Cytidine triphosphate; Dihydroxyacetone phosphate; Glycerol 3-phosphate; Hydrogen Ion; LysoPA(20:4(5Z,8Z,11Z,14Z)/0:0); NAD; NADH; PA(20:4(5Z,8Z,11Z,14Z)/18:4(6Z,9Z,12Z,15Z)); PG(16:0/16:0); Phosphate; Pyrophosphate; Stearidonoyl-CoA; Water

Description:
Cardiolipin (CL) is an important component of the inner mitochondrial membrane where it constitutes about 20% of the total lipid composition. It is essential for the optimal function of numerous enzymes that are involved in mitochondrial energy metabolism (Wikipedia). Cardiolipin biosynthesis occurs mainly in the mitochondria, but there also exists an alternative synthesis route for CDP-diacylglycerol that takes place in the endoplasmic reticulum. This second route may supplement this pathway. All membrane-localized enzymes are coloured dark green in the image. First, dihydroxyacetone phosphate (or glycerone phosphate) from glycolysis is used by the cytosolic enzyme glycerol-3-phosphate dehydrogenase [NAD(+)] to synthesize sn-glycerol 3-phosphate. Second, the mitochondrial outer membrane enzyme glycerol-3-phosphate acyltransferase esterifies an acyl-group to the sn-1 position of sn-glycerol 3-phosphate to form 1-acyl-sn-glycerol 3-phosphate (lysophosphatidic acid or LPA). Third, the enzyme 1-acyl-sn-glycerol-3-phosphate acyltransferase converts LPA into phosphatidic acid (PA or 1,2-diacyl-sn-glycerol 3-phosphate) by esterifying an acyl-group to the sn-2 position of the glycerol backbone. PA is then transferred to the inner mitochondrial membrane to continue cardiolipin synthesis. Fourth, magnesium-dependent phosphatidate cytidylyltransferase catalyzes the conversion of PA into CDP-diacylglycerol. Fifth, CDP-diacylglycerol--glycerol-3-phosphate 3-phosphatidyltransferase synthesizes phosphatidylglycerophosphate (PGP). Sixth, phosphatidylglycerophosphatase and protein-tyrosine phosphatase dephosphorylates PGP to form phosphatidylglycerol (PG). Last, cardiolipin synthase catalyzes the synthesis of cardiolipin by transferring a phosphatidyl group from a second CDP-diacylglycerol to PG. It requires a divalent metal cation cofactor.

References:
PMID 16678169, PMID 21173190, PMID 22409430, PMID 16460752, PMID 24549054, PMID 7772607, PMID 14702039, PMID 17974005